One subsystem of universe_archaea (cdanielmachado/carveme), a genome-scale metabolic model of an organism or community that the file does not name: 6 reactions.
The model file names no subsystems; reactions are grouped by the subsystem or pathway that their identifiers have in BiGG, VMH, KEGG or MetaCyc, so a group may be only a fragment of its pathway.

1. FMN reductase  NADPH dependent
   FMN C17H19N4O9P + H+ + NADPH -> Flavin mononucleotide reduced C17H21N4O9P + NADP+  (cytosol)

2. Heme O synthase, EC 2.5.1.-
   Farnesyl diphosphate + H2O + Protoheme -> Heme O C49H56FeN4O5 + Diphosphate  (cytosol)

3. Menaquinol oxidase  71 protons
   2 H+ [cytosol] + Menaquinol 7 [cytosol] + 0.5 O2 [cytosol] -> H2O [cytosol] + 2 H+ [extracellular space] + Menaquinone 7 [cytosol]

4. NADH dehydrogenase  Menaquinone 7  no proton
   H+ + Menaquinone 7 + NADH -> Menaquinol 7 + NAD+  (cytosol)

5. Menauinol oxidase  72 protons
   4 H+ [cytosol] + Menaquinol 7 [cytosol] + 0.5 O2 [cytosol] -> H2O [cytosol] + 4 H+ [extracellular space] + Menaquinone 7 [cytosol]

6. Nitrate reductase
   2 H+ [cytosol] + Menaquinol 7 [cytosol] + Nitrate [cytosol] -> H2O [cytosol] + 2 H+ [extracellular space] + Menaquinone 7 [cytosol] + Nitrite [cytosol]

Subsystem: Membrane bioenergetics